blankName (saracardoso/Metabolic_Models): Drug metabolism (part 4 of 4)
Organism: Homo sapiens
572 reactions and 55 genes.

- thiomethyl-conjugate-acetaminophen [endoplasmic reticulum] → thiomethyl-conjugate-acetaminophen [cytosol]. TMACMPitr, no gene assigned. Closed in the default model.
- ATP [cytosol] + H2O [cytosol] + acetaminophen/paracetamol [extracellular] → ADP [cytosol] + H+ [cytosol] + Pi [cytosol] + acetaminophen/paracetamol [cytosol]. uptake of acetaminophen by the hepatocytes, encoded by ABCC3. Closed in the default model.
- acetaminophen-glutathione-conjugate [extracellular] → acetaminophen-glutathione-conjugate [cytosol]. uptake of acetaminophen-glutathione-conjugate into the enterocytes, no gene assigned. PMID 533560. Closed in the default model.
- ATP [cytosol] + H2O [cytosol] + acetaminophen-glutathione-conjugate [cytosol] → ADP [cytosol] + H+ [cytosol] + Pi [cytosol] + acetaminophen-glutathione-conjugate [extracellular]. efflux of acetaminophen-glutathione-conjugate from enterocytes into portal blood, encoded by ABCC3. Closed in the default model.
- ATP [cytosol] + H2O [cytosol] + acetaminophen-glutathione-conjugate [extracellular] → ADP [cytosol] + H+ [cytosol] + Pi [cytosol] + acetaminophen-glutathione-conjugate [cytosol]. uptake of acetaminophen-glutathione-conjugate by the hepatocytes, encoded by ABCC3. Closed in the default model.
- acetaminophen-glutathione-conjugate [cytosol] → acetaminophen-glutathione-conjugate [endoplasmic reticulum]. ACMPGLUTitr, no gene assigned. Closed in the default model.
- acetaminophen-glutathione-conjugate → glutamate + cysteine-conjugate-acetaminophen + glycine in the endoplasmic reticulum. ACMPGLUTTRsc, no gene assigned. Closed in the default model.
- glycine [endoplasmic reticulum] → glycine [cytosol]. GLYitr, no gene assigned. Closed in the default model.
- cysteine-conjugate-acetaminophen [endoplasmic reticulum] → cysteine-conjugate-acetaminophen [cytosol]. CYSACMPitr, no gene assigned. Closed in the default model.
- acetyl-CoA + cysteine-conjugate-acetaminophen → CoA + H+ + acetaminophen-mercapturate-conjugate/N-acetyl-cysteine-acetaminophen in the cytosol. acetylation of cysteine-conjugate-acetaminophen in hepatocytes, no gene assigned. PMID 11215692. Closed in the default model.
- ATP [cytosol] + H2O [cytosol] + acetaminophen-mercapturate-conjugate/N-acetyl-cysteine-acetaminophen [cytosol] → ADP [cytosol] + H+ [cytosol] + Pi [cytosol] + acetaminophen-mercapturate-conjugate/N-acetyl-cysteine-acetaminophen [extracellular]. efflux of acetaminophen-mercapturate-conjugate from enterocytes into portal blood, encoded by ABCC3. Closed in the default model.
- ATP [cytosol] + H2O [cytosol] + acetaminophen-mercapturate-conjugate/N-acetyl-cysteine-acetaminophen [extracellular] → ADP [cytosol] + H+ [cytosol] + Pi [cytosol] + acetaminophen-mercapturate-conjugate/N-acetyl-cysteine-acetaminophen [cytosol]. uptake of acetaminophen-mercapturate-conjugate by the hepatocytes, encoded by ABCC3. Closed in the default model.
- ATP [cytosol] + H2O [cytosol] + cysteine-conjugate-acetaminophen [cytosol] → ADP [cytosol] + H+ [cytosol] + Pi [cytosol] + cysteine-conjugate-acetaminophen [extracellular]. efflux of cysteine-conjugate-acetaminophen into hepatic vein, no gene assigned. PMID 1026559, 11215692. Closed in the default model.
- H+ + NADPH + O2 + AM1 (cyclosporine) → H2O + NADP+ + AM19 (cyclosporine) in the endoplasmic reticulum. alternative pathway for formation of AM19 from AM1 in hepatocytes (EC 1.14.13.-, 1.14.14.1), encoded by CYP3A5 or CYP3A4. PMID 8595701. Closed in the default model.
- AM19 (cyclosporine) [endoplasmic reticulum] → AM19 (cyclosporine) [cytosol]. AM19CSitr, no gene assigned. Closed in the default model.
- ATP [cytosol] + H2O [cytosol] + AM19 (cyclosporine) [cytosol] → ADP [cytosol] + H+ [cytosol] + Pi [cytosol] + AM19 (cyclosporine) [extracellular]. efflux of AM19-cyclosporine into bile, no gene assigned. PMID 8361996, 8595701, 3276417, 1788988. Closed in the default model.
- AM19 (cyclosporine) [cytosol] → AM19 (cyclosporine) [extracellular]. efflux of AM19-cyclosporine into hepatic vein, no gene assigned. PMID 8361996, 8595701, 3276417, 1788988. Closed in the default model.
- H+ + NADPH + O2 + AM9 (cyclosporine) → H2O + NADP+ + AM19 (cyclosporine) in the endoplasmic reticulum. oxidation of AM9 to AM19 (cyclosporine) in hepatocytes, no gene assigned. PMID 8361996, 2568911, 10503812. Closed in the default model.
- H+ + SAH + AM1A (cyclosporine) → SAM + AM1A4N (cyclosporine) in the cytosol. demethylation of AM1A to AM1A4N in hepatocytes, no gene assigned. PMID 8361996, 2568911, 10503812. Closed in the default model.
- ATP [cytosol] + H2O [cytosol] + AM1A4N (cyclosporine) [cytosol] → ADP [cytosol] + H+ [cytosol] + Pi [cytosol] + AM1A4N (cyclosporine) [extracellular]. efflux of AM1A4N-cyclosporine into bile, no gene assigned. PMID 1788988, 8361996, 8595701, 3276417. Closed in the default model.
- O2 + AM1c (cyclosporine) → H+ + H2O + AM1Ac (cyclosporine) in the endoplasmic reticulum. oxidation of AM1c to AM1Ac in hepatocytes (alternative mechanism), no gene assigned. PMID 8595701, 8361996. Closed in the default model.
- NADPH + O2 + AM1AL (cyclosporine) → H2O + NADP+ + AM1A (cyclosporine) in the endoplasmic reticulum. formation of AM1A-cyclosporine in hepatocytes, no gene assigned. PMID 8361996, 2568911, 10503812. Closed in the default model.
- AM1A (cyclosporine) [endoplasmic reticulum] → AM1A (cyclosporine) [cytosol]. AM1ACSitr, no gene assigned. Closed in the default model.
- ATP [cytosol] + H2O [cytosol] + AM1A (cyclosporine) [cytosol] → ADP [cytosol] + H+ [cytosol] + Pi [cytosol] + AM1A (cyclosporine) [extracellular]. efflux of AM1A-cyclosporine into bile, no gene assigned. PMID 8361996, 8595701, 3276417, 1788988. Closed in the default model.
- AM1A (cyclosporine) [cytosol] → AM1A (cyclosporine) [extracellular]. efflux of AM1A (cyclosporine) into portal blood, no gene assigned. PMID 8849485, 1389941, 8361996, 8595701. Closed in the default model.
- NADP+ + AM1 (cyclosporine) → H+ + NADPH + AM1AL (cyclosporine) in the cytosol. formation of AM1AL-cyclosporine in hepatocytes, no gene assigned. PMID 8361996, 2568911, 10503812. Closed in the default model.
- ATP [cytosol] + H2O [cytosol] + AM1AL (cyclosporine) [cytosol] → ADP [cytosol] + H+ [cytosol] + Pi [cytosol] + AM1AL (cyclosporine) [extracellular]. efflux of AM1AL-cyclosporine into bile, no gene assigned. PMID 1788988, 8361996, 8595701, 3276417. Closed in the default model.
- AM1AL (cyclosporine) [cytosol] → AM1AL (cyclosporine) [extracellular]. efflux of AM1AL (cyclosporine) into portal blood, no gene assigned. PMID 8849485, 1389941, 8361996, 8595701. Closed in the default model.
- AM1AL (cyclosporine) [cytosol] → AM1AL (cyclosporine) [endoplasmic reticulum]. AM1ALCSitr, no gene assigned. Closed in the default model.
- H+ + SAH + AM1c9 (cyclosporine) → SAM + AM1c4N9 (cyclosporine) in the cytosol. demethylation of AM1c9 to AM1c4N9 in hepatocytes (alternative mechanism), no gene assigned. PMID 8595701, 8361996. Closed in the default model.
- ATP [cytosol] + H2O [cytosol] + AM1c4N9 (cyclosporine) [cytosol] → ADP [cytosol] + H+ [cytosol] + Pi [cytosol] + AM1c4N9 (cyclosporine) [extracellular]. efflux of AM1c4N9-cyclosporine into bile, no gene assigned. PMID 1788988, 8361996, 8595701, 3276417. Closed in the default model.
- H+ + NADPH + O2 + AM1c (cyclosporine) → H2O + NADP+ + AM1c9 (cyclosporine) in the endoplasmic reticulum. oxidation of AM1c to AM1c9 in hepatocytes (alternative mechanism), no gene assigned. PMID 8595701, 8361996. Closed in the default model.
- AM1c9 (cyclosporine) [endoplasmic reticulum] → AM1c9 (cyclosporine) [cytosol]. AM1C9CSitr, no gene assigned. Closed in the default model.
- ATP [cytosol] + H2O [cytosol] + AM1c9 (cyclosporine) [cytosol] → ADP [cytosol] + H+ [cytosol] + Pi [cytosol] + AM1c9 (cyclosporine) [extracellular]. efflux of AM1c9-cyclosporine into bile, no gene assigned. PMID 8361996, 8595701, 3276417, 1788988. Closed in the default model.
- AM1c9 (cyclosporine) [cytosol] → AM1c9 (cyclosporine) [extracellular]. efflux of AM1c9-cyclosporine into hepatic vein, no gene assigned. PMID 8361996, 8595701, 3276417, 1788988. Closed in the default model.
- H+ + NADPH + O2 + cyclosporine → H2O + NADP+ + AM1c (cyclosporine) in the endoplasmic reticulum. oxidation of cyclosporine to AM1c in hepatocytes, no gene assigned. PMID 8361996, 2568911, 10503812. Closed in the default model.
- UDP-glucuronate + AM1c (cyclosporine) → H+ + UDP + AM1c-glucuronide (cyclosporine) in the endoplasmic reticulum. glucuronidation of AM1c in hepatocytes, no gene assigned. PMID 8361996. Closed in the default model.
- AM1c (cyclosporine) [endoplasmic reticulum] → AM1c (cyclosporine) [cytosol]. AM1CCSitr, no gene assigned. Closed in the default model.
- ATP [cytosol] + H2O [cytosol] + AM1c (cyclosporine) [cytosol] → ADP [cytosol] + H+ [cytosol] + Pi [cytosol] + AM1c (cyclosporine) [extracellular]. efflux of AM1c-cyclosporine into bile, no gene assigned. PMID 8361996, 8595701, 3276417, 1788988. Closed in the default model.
- AM1c (cyclosporine) [cytosol] → AM1c (cyclosporine) [extracellular]. efflux of AM1c-cyclosporine into hepatic vein, no gene assigned. PMID 8361996, 8595701, 3276417, 1788988. Closed in the default model.
- H+ + NADPH + O2 + cyclosporine → H2O + NADP+ + AM1 (cyclosporine) in the endoplasmic reticulum. oxidation of cyclosporine to AM1 in hepatocytes (EC 1.14.13.-, 1.14.14.1), encoded by CYP3A5 or CYP3A4. PMID 8361996, 2568911, 10503812. Closed in the default model.
- AM1 (cyclosporine) [endoplasmic reticulum] → AM1 (cyclosporine) [cytosol]. AM1CSAitr, no gene assigned. Closed in the default model.
- AM1 (cyclosporine) [cytosol] → AM1 (cyclosporine) [extracellular]. efflux of AM1 (cyclosporine) into portal blood, no gene assigned. PMID 8849485, 1389941, 8361996, 8595701. Closed in the default model.
- ATP [cytosol] + H2O [cytosol] + AM1 (cyclosporine) [cytosol] → ADP [cytosol] + H+ [cytosol] + Pi [cytosol] + AM1 (cyclosporine) [extracellular]. efflux of AM1-cyclosporine into bile, no gene assigned. PMID 8361996, 8595701, 3276417, 1788988. Closed in the default model.
- H+ + SAH + AM9 (cyclosporine) → SAM + AM4N9 (cyclosporine) in the cytosol. demethylation of AM9 to AM4N9 in hepatocytes, no gene assigned. PMID 8361996, 2568911, 10503812. Closed in the default model.
- AM4N9 (cyclosporine) [cytosol] → AM4N9 (cyclosporine) [extracellular]. efflux of AM4N9-cyclosporine into hepatic vein, no gene assigned. PMID 8361996, 8595701, 3276417, 1788988. Closed in the default model.
- ATP [cytosol] + H2O [cytosol] + AM4N9 (cyclosporine) [cytosol] → ADP [cytosol] + H+ [cytosol] + Pi [cytosol] + AM4N9 (cyclosporine) [extracellular]. efflux of AM4N9-cyclosporine into bile, no gene assigned. PMID 8361996, 8595701, 3276417, 1788988. Closed in the default model.
- H+ + NADPH + O2 + AM4N (cyclosporine) → H2O + NADP+ + AM4N9 (cyclosporine) in the endoplasmic reticulum. oxidation of AM4N to AM4N9 in hepatocytes, no gene assigned. PMID 8361996, 2568911, 10503812. Closed in the default model.
- AM4N9 (cyclosporine) [endoplasmic reticulum] → AM4N9 (cyclosporine) [cytosol]. AM4N9CSitr, no gene assigned. Closed in the default model.
- H+ + SAH + cyclosporine → SAM + AM4N (cyclosporine) in the cytosol. demethylation of cyclosporine to AM4N in hepatocytes, no gene assigned. PMID 8361996, 2568911, 10503812. Closed in the default model.
- ATP [cytosol] + H2O [cytosol] + AM4N (cyclosporine) [cytosol] → ADP [cytosol] + H+ [cytosol] + Pi [cytosol] + AM4N (cyclosporine) [extracellular]. efflux of AM4N-cyclosporine into bile, no gene assigned. PMID 8361996, 8595701, 3276417, 1788988. Closed in the default model.
- AM4N (cyclosporine) [cytosol] → AM4N (cyclosporine) [extracellular]. efflux of AM4N (cyclosporine) into portal blood, no gene assigned. PMID 8849485, 1389941, 8361996, 8595701. Closed in the default model.
- AM4N (cyclosporine) [cytosol] → AM4N (cyclosporine) [endoplasmic reticulum]. AM4NCSitr, no gene assigned. Closed in the default model.
- H+ + NADPH + O2 + cyclosporine → H2O + NADP+ + AM9 (cyclosporine) in the endoplasmic reticulum. oxidation of cyclosporine to AM9 in hepatocytes (EC 1.14.13.-, 1.14.14.1), encoded by CYP3A5 or CYP3A4. PMID 8361996, 2568911, 10503812. Closed in the default model.
- AM9 (cyclosporine) [endoplasmic reticulum] → AM9 (cyclosporine) [cytosol]. AM9CSAitr, no gene assigned. Closed in the default model.
- ATP [cytosol] + H2O [cytosol] + AM9 (cyclosporine) [cytosol] → ADP [cytosol] + H+ [cytosol] + Pi [cytosol] + AM9 (cyclosporine) [extracellular]. efflux of AM9-cyclosporine into bile, no gene assigned. PMID 8361996, 8595701, 3276417, 1788988. Closed in the default model.
- AM9 (cyclosporine) [cytosol] → AM9 (cyclosporine) [extracellular]. efflux of AM9 (cyclosporine) into portal blood, no gene assigned. PMID 8849485, 1389941, 8361996, 8595701. Closed in the default model.
- ATP [cytosol] + H2O [cytosol] + carboxy-gliclazide [cytosol] → ADP [cytosol] + H+ [cytosol] + Pi [cytosol] + carboxy-gliclazide [extracellular]. excretion of carboxy-gliclazide into bile, no gene assigned. PMID 1794262. Closed in the default model.
- O2 + Methyl-hydroxy-gliclazide → H+ + H2O + carboxy-gliclazide in the endoplasmic reticulum. oxidation of methyl-hydroxy-gliclazide to carboxy-gliclazide in hepatocytes, no gene assigned. PMID 18204476, 1794262, 17517049, 8825191, 3984386. Closed in the default model.
- carboxy-gliclazide [endoplasmic reticulum] → carboxy-gliclazide [cytosol]. CRGLZitr, no gene assigned. Closed in the default model.
- carboxy-gliclazide [cytosol] → carboxy-gliclazide [extracellular]. excretion of carboxy-gliclazide into hepatic vein, no gene assigned. PMID 8825191. Closed in the default model.
- cyclosporine [extracellular] ⇌ cyclosporine [cytosol]. uptake of cyclosporine by the enterocytes, no gene assigned. PMID 1540489.
- ATP [cytosol] + H2O [cytosol] + cyclosporine [cytosol] → ADP [cytosol] + H+ [cytosol] + Pi [cytosol] + cyclosporine [extracellular]. efflux of cyclosporine by P-gp from the enterocytes into lumen (EC 3.6.3.44), encoded by ABCB1. PMID 20103563.
- cyclosporine [cytosol] → cyclosporine [endoplasmic reticulum]. CSAitr, no gene assigned. Closed in the default model.
- CoA + H2O + NAD+ + fluvastatin → acetyl-CoA + H+ + H2O2 + NADH + deoxy-fluvastatin-dinor in the peroxisome. formation of deoxy-fluvastatin-dinor (EC 1.3.3.6, 4.2.1.17, 1.1.1.35, 2.3.1.16), encoded by ACAA1 or EHHADH or HSD17B4 or ACOX1. PMID 9804052, 8104114. Closed in the default model.
- 4 H+ + NADPH + O2 + 3 SAH + fluvastatin → H2O2 + NADP+ + 3 SAM + N-desisopropyl-fluvastatin in the endoplasmic reticulum. oxidation of fluvastatin to N-desisopropyl-fluvastatin in hepatocytes (EC 1.14.13.-), encoded by CYP2C9. PMID 10064574, 11368292, 8104114, 9804052. Closed in the default model.
- ATP [cytosol] + H2O [cytosol] + dehydro-gliclazide [cytosol] → ADP [cytosol] + H+ [cytosol] + Pi [cytosol] + dehydro-gliclazide [extracellular]. excretion of dehydro-gliclazide into bile, no gene assigned. PMID 1794262. Closed in the default model.
- NADP+ + Gliclazide → H+ + NADPH + dehydro-gliclazide in the cytosol. dehydrogenation of gliclazide to dehydro-gliclazide in hepatocytes, no gene assigned. PMID 8825191. Closed in the default model.
- dehydro-gliclazide [cytosol] → dehydro-gliclazide [extracellular]. excretion of dehydro-gliclazide into hepatic vein, no gene assigned. PMID 8825191. Closed in the default model.
- 3 H+ + O2 + 3 SAH + Tacrolimus → 3 SAM + 31-O-Desmethyl,19-Hydroxy,37, 39-Epoxy-tacrolimus in the endoplasmic reticulum. formation of epoxy derivative of tacrolimus in hepatocytes, no gene assigned. PMID 12190331, 7536652, 17965516, 16501005. Closed in the default model.
- UDP-glucuronate + fluvastatin → H+ + UDP + fluvstatin-glucuronide in the endoplasmic reticulum. glucuronidation of fluvastatin, no gene assigned. PMID 15801541, 11950779, 8104114. Closed in the default model.
- fluvstatin-glucuronide → glucuronate + trans-lactone-fluvastatin in the endoplasmic reticulum. spontaneous conversion of glucuronide to trans-lactone-fluvastatin in hepatocytes, no gene assigned. PMID 15801541, 11950779, 8104114. Closed in the default model.
- H2O + trans-lactone-fluvastatin → fluvastatin in the endoplasmic reticulum. hydrolysis of lactone to fluvastatin in hepatocytes, no gene assigned. PMID 15801541, 11950779, 8104114. Closed in the default model.
- trans-lactone-fluvastatin [endoplasmic reticulum] → trans-lactone-fluvastatin [cytosol]. TLACFVSitr, no gene assigned. Closed in the default model.
- trans-lactone-fluvastatin [cytosol] → trans-lactone-fluvastatin [extracellular]. exit of trans-lactone-fluvastatin into hepatic vein for excretion in urine, no gene assigned. PMID 8104114, 11368292. Closed in the default model.
- ATP [cytosol] + H2O [cytosol] + fluvastatin [cytosol] → ADP [cytosol] + H+ [cytosol] + Pi [cytosol] + fluvastatin [extracellular]. efflux of fluvastatin into bile for excretion into faeces, no gene assigned. Closed in the default model.
- HCO3- [cytosol] + fluvastatin [extracellular] → HCO3- [extracellular] + fluvastatin [cytosol]. uptake of fluvastatin by enterocytes, encoded by SLCO2B1. Closed in the default model.
- fluvastatin [cytosol] → fluvastatin [extracellular]. efflux of fluvastatin from enterocytes into portal blood, no gene assigned. PMID 11368292. Closed in the default model.
- fluvastatin → threo-isomer of fluvastain in the cytosol. threo isomer formation of fluvastatin, no gene assigned. PMID 8104114. Closed in the default model.
- threo-isomer of fluvastain [cytosol] → threo-isomer of fluvastain [extracellular]. exit of threo-isomer of fluvastain into hepatic vein for excretion in urine, no gene assigned. PMID 8104114, 11368292. Closed in the default model.
- fluvastatin [cytosol] → fluvastatin [peroxisome]. FVSitx, no gene assigned. Closed in the default model.
- ATP + CoA + fluvastatin → AMP + PPi + fluvastatin-CoA form in the cytosol. FVSCOAhc, no gene assigned. Closed in the default model.
- fluvastatin-CoA form [cytosol] → fluvastatin-CoA form [peroxisome]. FVSCOAitx, no gene assigned. Closed in the default model.
- 4 CoA + 2 H2O + 4 NAD+ + NADPH + 2 O2 + fluvastatin-CoA form → 4 acetyl-CoA + 3 H+ + 2 H2O2 + 4 NADH + NADP+ + des-isoproylpropionic-acid-fluvastatin-CoA in the peroxisome. beta oxidation (4 cycles) & CYP oxidation of fluvastatin-CoA to des-isoproylpropionic-acid-fluvastatin-CoA in hepatocytes (EC 1.3.3.6, 4.2.1.17, 1.1.1.35, 2.3.1.16, 1.14.13.-), encoded by ACAA1 or EHHADH or HSD17B4 or CYP2C9 or ACOX1. PMID 9804052, 8104114. Closed in the default model.
- des-isoproylpropionic-acid-fluvastatin-CoA [peroxisome] → des-isoproylpropionic-acid-fluvastatin-CoA [cytosol]. PROFVSCOAitx, no gene assigned. Closed in the default model.
- H2O + 2 SAM + des-isoproylpropionic-acid-fluvastatin-CoA → CoA + 2 H+ + 2 SAH + des-isoproylpropionic-acid-fluvastatin in the cytosol. thioesterase/ hydrolase for release of des-isoproylpropionic-acid-fluvastatin in hepatocytes, no gene assigned. PMID 9804052, 8104114. Closed in the default model.
- des-isoproylpropionic-acid-fluvastatin [cytosol] → des-isoproylpropionic-acid-fluvastatin [extracellular]. exit of des-isoproylpropionic-acid-fluvastatin into hepatic vein, no gene assigned. PMID 8104114, 11368292. Closed in the default model.
- fluvastatin [cytosol] → fluvastatin [endoplasmic reticulum]. FVSitr, no gene assigned. Closed in the default model.
- ATP [cytosol] + H2O [cytosol] + Gliclazide [cytosol] → ADP [cytosol] + H+ [cytosol] + Pi [cytosol] + Gliclazide [extracellular]. excretion of gliclazide into bile, no gene assigned. PMID 1794262. Closed in the default model.
- Gliclazide [extracellular] → Gliclazide [cytosol]. uptake of gliclazide into enterocytes, no gene assigned. PMID 18844675, 1794262. Closed in the default model.
- Gliclazide [cytosol] → Gliclazide [endoplasmic reticulum]. GLZitr, no gene assigned. Closed in the default model.
- H+ + NADPH + O2 + Gliclazide → H2O + NADP+ + Methyl-hydroxy-gliclazide in the endoplasmic reticulum. oxidation of gliclazide to methyl-hydroxy-gliclazide in hepatocytes (EC 1.14.13.-, 1.14.14.1), encoded by CYP2C18 or CYP2C9 or CYP2C19. PMID 18204476, 1794262, 17517049, 8825191, 3984386. Closed in the default model.
- Methyl-hydroxy-gliclazide [endoplasmic reticulum] → Methyl-hydroxy-gliclazide [cytosol]. MHGLZitr, no gene assigned. Closed in the default model.
- ATP [cytosol] + H2O [cytosol] + Methyl-hydroxy-gliclazide [cytosol] → ADP [cytosol] + H+ [cytosol] + Pi [cytosol] + Methyl-hydroxy-gliclazide [extracellular]. excretion of Methyl-hydroxy-gliclazide into bile, no gene assigned. PMID 1794262. Closed in the default model.
- Methyl-hydroxy-gliclazide [cytosol] → Methyl-hydroxy-gliclazide [extracellular]. excretion of Methyl-hydroxy-gliclazide into hepatic vein, no gene assigned. PMID 8825191. Closed in the default model.
- O2 + Losartan → H+ + H2O + Losartan-E3174/ losartan-M6 in the endoplasmic reticulum. oxidation of losartan to active metabolite EXP3174 (M6) in hepatocytes (EC 1.14.13.-), encoded by CYP2C9 or CYP3A4. PMID 16029066, 7736913, 1352222, 8529329, 7736926, 11408373. Closed in the default model.
- UDP-glucuronate + Losartan-E3174/ losartan-M6 → UDP + Losartan-M4 (glucuronide derivative) in the endoplasmic reticulum. glucuronidation of losartan-M6 to losartan-M4 in hepatocytes, no gene assigned. PMID 16029066, 1352222, 18378273. Closed in the default model.
- Losartan-E3174/ losartan-M6 [endoplasmic reticulum] → Losartan-E3174/ losartan-M6 [cytosol]. LST4EXPitr, no gene assigned. Closed in the default model.
- chloride [cytosol] + Losartan-E3174/ losartan-M6 [extracellular] → chloride [extracellular] + Losartan-E3174/ losartan-M6 [cytosol]. uptake of Losartan-E3174 into hepatocytes, no gene assigned. PMID 12024214. Closed in the default model.
- chloride [cytosol] + Losartan [extracellular] ⇌ chloride [extracellular] + Losartan [cytosol]. uptake of losartan via antiport into enterocytes, no gene assigned. PMID 12024214.
- chloride [extracellular] + Torasemide-M1 [cytosol] → chloride [cytosol] + Torasemide-M1 [extracellular]. efflux of Torasemide-M1 into hepatic vein, no gene assigned. PMID 9474471. Closed in the default model.
- chloride [cytosol] + Losartan-N2-glucuronide / Losartan-M7 [extracellular] → chloride [extracellular] + Losartan-N2-glucuronide / Losartan-M7 [cytosol]. uptake of Losartan-N2-glucuronide / Losartan-M7 into hepatocytes, no gene assigned. PMID 12024214. Closed in the default model.
- chloride [extracellular] + Torasemide-M3 [cytosol] → chloride [cytosol] + Torasemide-M3 [extracellular]. efflux of Torasemide-M3 into hepatic vein, no gene assigned. PMID 9474471. Closed in the default model.
- chloride [extracellular] + Torasemide-M5 [cytosol] → chloride [cytosol] + Torasemide-M5 [extracellular]. efflux of Torasemide-M5 into hepatic vein, no gene assigned. PMID 9474471. Closed in the default model.
- chloride [extracellular] + Torasemide [cytosol] → chloride [cytosol] + Torasemide [extracellular]. efflux of Torasemide into hepatic vein, no gene assigned. PMID 9474471. Closed in the default model.
- HCO3- [cytosol] + Torasemide [extracellular] → HCO3- [extracellular] + Torasemide [cytosol]. uptake of torasemide into enterocytes via antiport, no gene assigned. Closed in the default model.
- Torasemide [cytosol] → Torasemide [endoplasmic reticulum]. TMDitr, no gene assigned. Closed in the default model.
- H+ + NADPH + O2 + Torasemide → H2O + NADP+ + Torasemide-M1 in the endoplasmic reticulum. tolyl methylhydroxylation of torasemide in hepatocytes (EC 1.14.13.-), encoded by CYP2C9. PMID 7891318, 9474471, 15592327, 16969365, 19442083. Closed in the default model.
- O2 + Torasemide-M1 → H+ + H2O + Torasemide-M5 in the endoplasmic reticulum. oxidation of torasemide-M1 to M5 in hepatocytes (EC 1.14.13.-), encoded by CYP2C9. PMID 7891318, 9474471, 15592327, 16969365, 19442083. Closed in the default model.
- Torasemide-M1 [endoplasmic reticulum] → Torasemide-M1 [cytosol]. TMDM1itr, no gene assigned. Closed in the default model.
- H+ + NADPH + O2 + Torasemide → H2O + NADP+ + Torasemide-M3 in the endoplasmic reticulum. hydroxylation of torasemide to torasemide-M3 in hepatocytes, no gene assigned. PMID 7891318, 9474471, 15592327, 16969365, 19442083. Closed in the default model.
- AKG [cytosol] + Na+ [extracellular] + Torasemide [extracellular] → AKG [extracellular] + Na+ [cytosol] + Torasemide [cytosol]. uptake of torasemide into hepatocytes via OAT1, encoded by SLC22A6. PMID 15039295, 16934049, 15592327, 10919840. Closed in the default model.
- Torasemide [extracellular] → Torasemide [cytosol]. uptake of torasemide into enterocytes via diffusion, no gene assigned. Closed in the default model.
- ATP [cytosol] + H2O [cytosol] + Losartan [cytosol] → ADP [cytosol] + H+ [cytosol] + Pi [cytosol] + Losartan [extracellular]. efflux of losartan by P-gp from the enterocytes into lumen (EC 3.6.3.44), encoded by ABCB1. PMID 20103563.
- Losartan [extracellular] → Losartan [cytosol]. uptake of losartan via diffusion into enterocytes, no gene assigned. PMID 10725273, 18824524. Closed in the default model.
- Losartan [cytosol] → Losartan [endoplasmic reticulum]. LSTNitr, no gene assigned. Closed in the default model.
- UDP-glucuronate + Losartan → UDP + Losartan-N1-glucuronide in the endoplasmic reticulum. formation of losartan-N1-glucuronide in hepatocytes (EC 2.4.1.17), encoded by UGT1A10. PMID 18378273. Closed in the default model.
- H+ + NADPH + O2 + Losartan → H2O + NADP+ + Losartan-M1 in the endoplasmic reticulum. oxidation of losartan to Losartan-M1 in hepatocytes (EC 1.14.13.-), encoded by CYP2C9 or CYP3A4. PMID 16029066, 1352222, 18378273. Closed in the default model.
- H+ + NADPH + O2 + Losartan → H2O + NADP+ + Losartan-M2 in the endoplasmic reticulum. oxidation of losartan to Losartan-M2 in hepatocytes (EC 1.14.13.-), encoded by CYP2C9 or CYP3A4. PMID 16029066, 1352222, 18378273. Closed in the default model.
- H+ + NADPH + O2 + Losartan → H2O + NADP+ + Losartan-M5 in the endoplasmic reticulum. oxidation of losartan to Losartan-M5 in hepatocytes (EC 1.14.13.-), encoded by CYP2C9 or CYP3A4. PMID 16029066, 1352222, 18378273. Closed in the default model.
- UDP-glucuronate + Losartan → UDP + Losartan-N2-glucuronide / Losartan-M7 in the endoplasmic reticulum. glucuronidation of losartan to losartan-M7/Losartan-N2-glucuronide in hepatocytes (EC 2.4.1.17), encoded by UGT2B7 or UGT2B17 or UGT1A9 or UGT1A1 or UGT1A8 or UGT1A10 or UGT1A3 or UGT1A7 or UGT1A4. PMID 16029066, 1352222, 18378273. Closed in the default model.
- Losartan-N2-glucuronide / Losartan-M7 [endoplasmic reticulum] → Losartan-N2-glucuronide / Losartan-M7 [cytosol]. LSTNM7itr, no gene assigned. Closed in the default model.
- ATP + lovastatin-hydroxyacid form → AMP + PPi + lovastatin lactone form in the cytosol. reconversion of open acid form to lactone form of lovastatin, no gene assigned. PMID 11560866, 7905377, 11950779. Closed in the default model.
- H2O + lovastatin lactone form → H+ + lovastatin-hydroxyacid form in the cytosol. conversion of pro-durg lovastatin to active hydroxyacid form in hepatocytes (EC 3.1.1.2), encoded by PON3. PMID 9929499, 15772423, 1929403.
- ATP [cytosol] + H2O [cytosol] + lovastatin-hydroxyacid form [cytosol] → ADP [cytosol] + H+ [cytosol] + Pi [cytosol] + lovastatin-hydroxyacid form [extracellular]. efflux of lovastatin acid by P-gp from the enterocytes into lumen (EC 3.6.3.44), encoded by ABCB1. PMID 20103563.
- lovastatin-hydroxyacid form [cytosol] → lovastatin-hydroxyacid form [endoplasmic reticulum]. LVSTACIDitr, no gene assigned. Closed in the default model.
- H+ + NADPH + O2 + lovastatin-hydroxyacid form → H2O + NADP+ + 6'-beta-hydroxy-lovastatin-acid form in the endoplasmic reticulum. hydroxylation of lovastatin-hydroxyacid form to 6-beta-hydroxy-lovastatin-acid form (EC 1.14.13.-, 1.14.14.1), encoded by CYP3A5 or CYP2C8 or CYP3A4. PMID 15998357. Closed in the default model.
- 6'-beta-hydroxy-lovastatin-acid form [endoplasmic reticulum] → 6'-beta-hydroxy-lovastatin-acid form [cytosol]. 6HLVSTACIDitr, no gene assigned. Closed in the default model.
- H+ + NADPH + O2 + lovastatin-hydroxyacid form → 2 H2O + NADP+ + 6'-exomethylene-lovastatin-acid form in the endoplasmic reticulum. hydroxylation of lovastatin-hydroxyacid form to 6-beta-hydroxy-lovastatin-acid form (EC 1.14.13.-, 1.14.14.1), encoded by CYP3A5 or CYP2C8 or CYP3A4. PMID 15998357. Closed in the default model.
- 6'-exomethylene-lovastatin-acid form [endoplasmic reticulum] → 6'-exomethylene-lovastatin-acid form [cytosol]. 6MELVACIDitr, no gene assigned. Closed in the default model.
- ATP [cytosol] + H2O [cytosol] + lovastatin lactone form [cytosol] → ADP [cytosol] + H+ [cytosol] + Pi [cytosol] + lovastatin lactone form [extracellular]. efflux of lovastatin lactone by P-gp from the enterocytes into lumen (EC 3.6.3.44), encoded by ABCB1. PMID 20103563.
- lovastatin lactone form [extracellular] ⇌ lovastatin lactone form [cytosol]. uptake of lovastatin by enterocytes, no gene assigned. PMID 16714062.
- lovastatin lactone form [cytosol] → lovastatin lactone form [endoplasmic reticulum]. LVSTitr, no gene assigned. Closed in the default model.
- H+ + NADPH + O2 + lovastatin lactone form → H2O + NADP+ + 3''-hydroxy-lovastatin lactone form in the endoplasmic reticulum. oxidation of lovastatin to 3-hydroxy-lovastatin in hepatocytes (EC 1.14.13.-, 1.14.14.1), encoded by CYP3A5 or CYP2C8 or CYP3A4. PMID 1929403, 15998357, 11029845. Closed in the default model.
- 3''-hydroxy-lovastatin lactone form [endoplasmic reticulum] → 3''-hydroxy-lovastatin lactone form [cytosol]. 3HLVSTitr, no gene assigned. Closed in the default model.
- H+ + NADPH + O2 + lovastatin lactone form → H2O + NADP+ + 6'-beta-hydroxy-lovastatin lactone form in the endoplasmic reticulum. oxidation of lovastatin to 6-beta-hydroxy-lovastatin in hepatocytes (EC 1.14.13.-, 1.14.14.1), encoded by CYP3A5 or CYP2C8 or CYP3A4. PMID 1929403, 15998357, 11029845. Closed in the default model.
- 6'-beta-hydroxy-lovastatin lactone form [endoplasmic reticulum] → 6'-beta-hydroxy-lovastatin lactone form [cytosol]. 6HLVSTitr, no gene assigned. Closed in the default model.
- H+ + NADPH + O2 + lovastatin lactone form → 2 H2O + NADP+ + 6'-exomethylene-lovastatin lactone form in the endoplasmic reticulum. oxidation of lovastatin to 6-exomethylene-lovastatin in hepatocytes (EC 1.14.13.-, 1.14.14.1), encoded by CYP3A5 or CYP2C8 or CYP3A4. PMID 1929403, 15998357, 11029845. Closed in the default model.
- 6'-exomethylene-lovastatin lactone form [endoplasmic reticulum] → 6'-exomethylene-lovastatin lactone form [cytosol]. 6MELVSTitr, no gene assigned. Closed in the default model.
- Midazolam-glucuronide [cytosol] → Midazolam-glucuronide [extracellular]. efflux of midazolam-glucuronide into hepatic vein, no gene assigned. PMID 18256203, 7199324. Closed in the default model.
- Midazolam [extracellular] ⇌ Midazolam [cytosol]. uptake of midazolam by enterocytes, no gene assigned. PMID 17498391.
- ATP [cytosol] + H2O [cytosol] + Midazolam [cytosol] → ADP [cytosol] + H+ [cytosol] + Pi [cytosol] + Midazolam [extracellular]. efflux of midazolam by P-gp from the enterocytes into lumen (EC 3.6.3.44), encoded by ABCB1. PMID 12751631.
- Midazolam [cytosol] → Midazolam [endoplasmic reticulum]. MDZitr, no gene assigned. Closed in the default model.
- UDP-glucuronate + Midazolam → UDP + Midazolam-glucuronide in the endoplasmic reticulum. MDZGLChr, no gene assigned. Closed in the default model.
- Midazolam-glucuronide [endoplasmic reticulum] → Midazolam-glucuronide [cytosol]. MDZGLCitr, no gene assigned. Closed in the default model.
- Tacrolimus [extracellular] ⇌ Tacrolimus [cytosol]. uptake of tacrolimus by enterocytes, no gene assigned. PMID 12676880.
- ATP [cytosol] + H2O [cytosol] + Tacrolimus [cytosol] → ADP [cytosol] + H+ [cytosol] + Pi [cytosol] + Tacrolimus [extracellular]. efflux of tacrolimus into intestinal lumen by P-gp, encoded by ABCB1.
- Tacrolimus [cytosol] → Tacrolimus [endoplasmic reticulum]. TACRitr, no gene assigned. Closed in the default model.